SRR9222409.asm1 (Gibbons-Lab/2021_microbiome_course_data): Amino acid metabolism: Valine, Leucine and Isoleucine biosynthesis
Organism: an organism or community that the file does not name
3 reactions and 3 genes.
The model file names no subsystems; reactions are grouped by the subsystem or pathway that their identifiers have in BiGG, VMH, KEGG or MetaCyc, so a group may be only a fragment of its pathway.

reaction | equation | compartment | EC | gene rule | PMID
Acetolactate synthase (step 2) | 2-(alpha-Hydroxyethyl)thiamine diphosphate + Pyruvate → (S)-2-Acetolactate + Thiamine diphosphate | cytosol | - | k141_27_77 or k141_83_179 | -
Ketol-acid reductoisomerase | (S)-2-Aceto-2-hydroxybutanoate → (R)-3-Hydroxy-3-methyl-2-oxopentanoate | cytosol | - | k141_83_182 | -
Ketol-acid reductoisomerase, (R)-2,3-Dihydroxy-3-methylpentanoate forming | (R)-3-Hydroxy-3-methyl-2-oxopentanoate + H+ + NADPH → (R)-2,3-Dihydroxy-3-methylpentanoate + NADP+ | cytosol | - | k141_83_182 | -

Genes: k141_27_77, k141_83_179, k141_83_182